Vitamin A metabolism in Streptococcus agalactiae MRI Z1 023
Subsystem of AGORA2 Streptococcus agalactiae MRI Z1 023, a genome-scale metabolic model of Streptococcus agalactiae MRI Z1 023, version 2.01. It holds 4 reactions and 7 genes.

- Nicotinamide adenine dinucleotide + All-trans-Retinol ⇌ proton + Nicotinamide adenine dinucleotide - reduced + All-trans-Retinal in the cytosol. Retinol Dehydrogenase (All-Trans) (EC 1.1.1.1, 1.1.1.105), encoded by SAG0141_RS116975 or SAG0141_RS116980 or QOR44_RS07990 or SAG0141_RS111235. Rhea 21287; KEGG R02124; MetaNetX MNXR103439.
- All-trans-Retinol ⇌ 11-cis-retinol in the cytosol. Retinol Isomerase (11-Cis) (EC 5.2.1.7), encoded by tpiA. MetaNetX MNXR104002.
- Palmitoyl-CoA (n-C16:0CoA) + 11-cis-retinol ⇌ 11-Cis-Retinyl-Palmitate + Coenzyme A in the cytosol. Long-Chain-Alcohol O-Fatty-Acyltransferase (EC 2.3.1.75, 2.3.1.76, 2.3.1.135), encoded by WP_032455489.1 or SAG0141_RS115295. KEGG R08381.
- Acyl coenzyme A + All-trans-Retinol ⇌ Retinyl Ester + Coenzyme A + proton in the cytosol. Acyl-CoA:retinol O-acyltransferase, encoded by WP_032455489.1 or SAG0141_RS115295.

Genes: WP_032455489.1, SAG0141_RS115295, SAG0141_RS116975, SAG0141_RS116980, QOR44_RS07990, SAG0141_RS111235, tpiA